One subsystem of EMBL GEMs Actinomyces johnsonii F0542, a genome-scale metabolic model of Actinomyces johnsonii F0542: 3 reactions and 3 genes.
The model file names no subsystems; reactions are grouped by the subsystem or pathway that their identifiers have in BiGG, VMH, KEGG or MetaCyc, so a group may be only a fragment of its pathway.

reaction | equation | compartment | EC | gene rule | PMID
Adenylate kinase (Inorganic triphosphate) | AMP + Inorganic triphosphate ⇌ ADP + Diphosphate | cytosol | 2.7.4.3 | WP_034472894.1 | -
CTP synthase  NH3 | ATP + Ammonium + UTP → ADP + CTP + 2 H+ + Phosphate | cytosol | 6.3.4.2 | WP_021608524.1 | -
5-Methylcytosine aminohydrolase | H+ + H2O + 5-Methylcytosine ⇌ Ammonium + Thymine | cytosol | 3.5.4.1 | WP_009234530.1 | -

Genes: WP_034472894.1, WP_021608524.1, WP_009234530.1

Subsystem: Nucleotide Metabolism